Cardiolipin Biosynthesis CL(14:1(9Z)/16:0/18:1(9Z)/22:1(13Z)) (SMP0097254, PW098277)

Organism: Drosophila melanogaster
Category: Metabolic

Summary:
Cardiolipin (CL) is an important component of the inner mitochondrial membrane where it constitutes about 20% of the total lipid composition. It is essential for the optimal function of numerous enzymes that are involved in mitochondrial energy metabolism (Wikipedia). Cardiolipin biosynthesis occurs mainly in the mitochondria, but there also exists an alternative synthesis route for CDP-diacylglycerol that takes place in the endoplasmic reticulum. This second route may supplement this pathway. All membrane-localized enzymes are coloured dark green in the image. First, dihydroxyacetone phosphate (or glycerone phosphate) from glycolysis is used by the cytosolic enzyme glycerol-3-phosphate dehydrogenase [NAD(+)] to synthesize sn-glycerol 3-phosphate. Second, the mitochondrial outer membrane enzyme glycerol-3-phosphate acyltransferase esterifies an acyl-group to the sn-1 position of sn-glycerol 3-phosphate to form 1-acyl-sn-glycerol 3-phosphate (lysophosphatidic acid or LPA). Third, the enzyme 1-acyl-sn-glycerol-3-phosphate acyltransferase converts LPA into phosphatidic acid (PA or 1,2-diacyl-sn-glycerol 3-phosphate) by esterifying an acyl-group to the sn-2 position of the glycerol backbone. PA is then transferred to the inner mitochondrial membrane to continue cardiolipin synthesis. Fourth, magnesium-dependent phosphatidate cytidylyltransferase catalyzes the conversion of PA into CDP-diacylglycerol. Fifth, CDP-diacylglycerol--glycerol-3-phosphate 3-phosphatidyltransferase synthesizes phosphatidylglycerophosphate (PGP). Sixth, phosphatidylglycerophosphatase and protein-tyrosine phosphatase dephosphorylates PGP to form phosphatidylglycerol (PG). Last, cardiolipin synthase catalyzes the synthesis of cardiolipin by transferring a phosphatidyl group from a second CDP-diacylglycerol to PG. It requires a divalent metal cation cofactor.

Proteins:
Phosphatidate cytidylyltransferase (CdsA-RA, B6IDT4); BcDNA.GH07066 (mino, Q9Y137); 1-acyl-sn-glycerol-3-phosphate acyltransferase (Agpat1, Q9VYJ4); Glycerol-3-phosphate dehydrogenase [NAD(+)], cytoplasmic (Gpdh, Q9VML0); CDP-diacylglycerol--glycerol-3-phosphate 3-phosphatidyltransferase (PL D, Q9VE36); Phosphatidylglycerophosphatase and protein-tyrosine phosphatase 1 (PTPMT1, Q9VCI6); Probable cardiolipin synthase (CMP-forming) (CLS, Q9VBN4)

Metabolites:
CDP-DG(14:1(9Z)/16:0); CDP-DG(18:1(9Z)/22:1(13Z)); CL(14:1(9Z)/16:0/18:1(9Z)/22:1(13Z)); Coenzyme A; Cytidine monophosphate; Cytidine triphosphate; Dihydroxyacetone phosphate; Glycerol 3-phosphate; Hydrogen Ion; LPA(14:1(9Z)/0:0); Myristoleoyl-CoA; NAD; NADH; PA(14:1(9Z)/16:0); PG(14:1(9Z)/16:0); PGP(14:1(9Z)/16:0); Palmityl-CoA; Phosphate; Pyrophosphate; Water

Steps:
1. NADH + Dihydroxyacetone phosphate + Hydrogen Ion => NAD + Glycerol 3-phosphate; enzyme: Glycerol-3-phosphate dehydrogenase [NAD(+)], cytoplasmic (Gpdh)
2. Myristoleoyl-CoA + Glycerol 3-phosphate => Coenzyme A + LPA(14:1(9Z)/0:0); enzyme: BcDNA.GH07066 (mino)
3. Palmityl-CoA + LPA(14:1(9Z)/0:0) => Coenzyme A + PA(14:1(9Z)/16:0); enzyme: 1-acyl-sn-glycerol-3-phosphate acyltransferase (Agpat1)
4. Transport: PA(14:1(9Z)/16:0) [Mitochondrial Outer Membrane] => PA(14:1(9Z)/16:0) [Mitochondrial Inner Membrane]
5. Cytidine triphosphate + PA(14:1(9Z)/16:0) => Pyrophosphate + CDP-DG(14:1(9Z)/16:0); enzyme: Phosphatidate cytidylyltransferase (CdsA-RA); EC 2.7.7.41
6. CDP-DG(14:1(9Z)/16:0) + Glycerol 3-phosphate => Cytidine monophosphate + PGP(14:1(9Z)/16:0); enzyme: CDP-diacylglycerol--glycerol-3-phosphate 3-phosphatidyltransferase (PL D); EC 2.7.8.5
7. Water + PGP(14:1(9Z)/16:0) => PG(14:1(9Z)/16:0) + Phosphate; enzyme: Phosphatidylglycerophosphatase and protein-tyrosine phosphatase 1 (PTPMT1)
8. CDP-DG(18:1(9Z)/22:1(13Z)) + PG(14:1(9Z)/16:0) => Cytidine monophosphate + CL(14:1(9Z)/16:0/18:1(9Z)/22:1(13Z)); enzyme: Probable cardiolipin synthase (CMP-forming) (CLS)

Linked pathways:
Glycolysis via Dihydroxyacetone phosphate